Cofactor and Prosthetic Group Biosynthesis in an organism or community that the file does not name
Subsystem of model (lasillje/MSC-Thermo), a genome-scale metabolic model of an organism or community that the file does not name. It holds 51 reactions.
The model file names no subsystems; reactions are grouped by the subsystem or pathway that their identifiers have in BiGG, VMH, KEGG or MetaCyc, so a group may be only a fragment of its pathway.

1. 4-amino-4-deoxychorismate synthase (ADCS), EC 2.6.1.85
   Chorismate + gln-L => 4-amino-4-deoxychorismate + glu-L + 0.20546 H+  (cytosol)

2. 4-aminobenzoate synthase (ADCL), EC 4.1.3.38
   4-amino-4-deoxychorismate => 4-Aminobenzoate + Pyruvate + 0.79454 H+  (cytosol)

3. Dihydropteroate synthase (DHPS2), EC 2.5.1.15
   4-Aminobenzoate + 6-hydroxymethyl-dihydropterin pyrophosphate + 0.11054 H+ => Dihydropteroate + Diphosphate  (cytosol)

4. Dihydrofolate synthase (DHFS), EC 6.3.2.12, 6.3.2.17
   ATP C10H12N5O13P3 + Dihydropteroate + glu-L => ADP C10H12N5O10P2 + 7,8-Dihydrofolate + Phosphate + H+  (cytosol)

5. Dihydrofolate reductase (DHFR), EC 1.5.1.3
   7,8-Dihydrofolate + NADPH + H+ => NADP+ + 5,6,7,8-Tetrahydrofolate  (cytosol)

6. 3-methyl-2-oxobutanoate hydroxymethyltransferase (MOHMT), EC 2.1.2.11
   3-Methyl-2-oxobutanoate + H2O + 5,10-Methylenetetrahydrofolate <=> 2-Dehydropantoate + 5,6,7,8-Tetrahydrofolate  (cytosol)

7. 2-dehydropantoate 2-reductase (DPR), EC 1.1.1.169
   2-Dehydropantoate + NADPH + H+ <=> NADP+ + (R)-Pantoate  (cytosol)

8. Pantothenate synthase (PANTS), EC 6.3.2.1
   ala-B + ATP C10H12N5O13P3 + (R)-Pantoate => AMP C10H12N5O7P + (R)-Pantothenate + Diphosphate + 1.88946 H+  (cytosol)

9. Pantothenate kinase (PNTK), EC 2.7.1.33
   ATP C10H12N5O13P3 + (R)-Pantothenate <=> D-4'-Phosphopantothenate + ADP C10H12N5O10P2 + H+  (cytosol)

10. Phosphopantothenate-cysteine ligase (PPNCL2), EC 6.3.2.5
   D-4'-Phosphopantothenate + CTP C9H12N3O14P3 + cys-L => N-((R)-4-Phosphopantothenoyl)-L-cysteine + CMP C9H12N3O8P + Diphosphate + 1.85831 H+  (cytosol)

11. Phosphopantothenoylcysteine decarboxylase (PPCDC), EC 4.1.1.36
   N-((R)-4-Phosphopantothenoyl)-L-cysteine + H2O <=> co2tot + Pantetheine 4'-phosphate + 0.897032 H+  (cytosol)

12. Aspartate 1-decarboxylase (ASP1DC), EC 4.1.1.11, 4.1.1.15
   asp-L + H2O <=> ala-B + co2tot  (cytosol)

13. Nicotinate-nucleotide diphosphorylase (carboxylating) (NNDPR), EC 2.4.2.19
   5-Phospho-alpha-D-ribose 1-diphosphate + Quinolinate + H2O + 0.11054 H+ <=> co2tot + Nicotinate D-ribonucleotide + Diphosphate  (cytosol)

14. Nicotinic acid mononucleotide pyrophosphorylase (NAMNPP), EC 6.3.4.21
   ATP C10H12N5O13P3 + H2O + Nicotinate + 5-Phospho-alpha-D-ribose 1-diphosphate <=> ADP C10H12N5O10P2 + Nicotinate D-ribonucleotide + Phosphate + Diphosphate + 0.88946 H+  (cytosol)

15. Nicotinamide-nucleotide amidase (NMNDA), EC 3.5.1.42
   H2O + NMN C11H14N2O8P <=> Ammonia + Nicotinate D-ribonucleotide + 0.107943 H+  (cytosol)

16. Pantetheine-phosphate adenylyltransferase (PTPATi), EC 2.7.7.3
   ATP C10H12N5O13P3 + Pantetheine 4'-phosphate + 1.11054 H+ => Dephospho-CoA + Diphosphate  (cytosol)

17. Dephospho-CoA kinase (DPCOAK), EC 2.7.1.24
   ATP C10H12N5O13P3 + Dephospho-CoA <=> ADP C10H12N5O10P2 + CoA + H+  (cytosol)

18. L-aspartate oxidase (ASPO3)
   asp-L + Ubiquinone-8 <=> Iminoaspartate + Ubiquinol-8  (cytosol)

19. L-aspartate oxidase (ASPO4)
   asp-L + Menaquinone 8 <=> Iminoaspartate + Menaquinol 8  (cytosol)

20. L-aspartate oxidase (ASPO5), EC 1.5.99
   asp-L + Fumarate <=> Iminoaspartate + Succinate  (cytosol)

21. L-aspartate oxidase (ASPO6), EC 1.4.3.16
   asp-L + O2 <=> Hydrogen peroxide + Iminoaspartate  (cytosol)

22. Quinolinate synthase (QULNS), EC 2.5.1.72
   Dihydroxyacetone phosphate + Iminoaspartate <=> 2 H2O + Phosphate + Quinolinate + H+  (cytosol)

23. Biotin sulfoxide reductase (BSORx)
   D-biotin d-sulfoxide + NADH + H+ <=> Biotin + H2O + NAD+  (cytosol)

24. Biotin sulfoxide reductase (BSORy), EC 1.-.-.-
   D-biotin d-sulfoxide + NADPH + H+ <=> Biotin + H2O + NADP+  (cytosol)

25. 3,4-Dihydroxy-2-butanone-4-phosphate synthase (DB4PS), EC 4.1.99.12
   ru5p-D => 3,4-dihydroxy-2-butanone 4-phosphate + Formate + H+  (cytosol)

26. Riboflavin synthase (RBFSa), EC 2.5.1.78, 2.5.1.9
   4-(1-D-Ribitylamino)-5-aminouracil + 3,4-dihydroxy-2-butanone 4-phosphate <=> 6,7-Dimethyl-8-(1-D-ribityl)lumazine + 2 H2O + Phosphate + H+  (cytosol)

27. Riboflavin synthase (RBFSb), EC 2.5.1.9
   2 6,7-Dimethyl-8-(1-D-ribityl)lumazine + H+ => 4-(1-D-Ribitylamino)-5-aminouracil + Riboflavin C17H20N4O6  (cytosol)

28. Riboflavin kinase (RBFK), EC 2.7.1.26
   ATP C10H12N5O13P3 + Riboflavin C17H20N4O6 => ADP C10H12N5O10P2 + FMN C17H19N4O9P + 1.61524 H+  (cytosol)

29. FMN adenylyltransferase (FMNAT), EC 2.7.7.2
   ATP C10H12N5O13P3 + FMN C17H19N4O9P + 0.725778 H+ => FAD + Diphosphate  (cytosol)

30. GTP cyclohydrolase I (GTPCI), EC 3.5.4.16
   GTP C10H12N5O14P3 + H2O => 2-Amino-4-hydroxy-6-(erythro-1,2,3-trihydroxypropyl)dihydropteridine triphosphate + Formate + 2 H+  (cytosol)

31. Dihydroneopterin triphosphate pyrophosphatase (DNTPPA), EC 3.6.1.67
   2-Amino-4-hydroxy-6-(erythro-1,2,3-trihydroxypropyl)dihydropteridine triphosphate + H2O => Dihydroneopterin monophosphate + Diphosphate + 0.88946 H+  (cytosol)

32. Dihydroneopterin monophosphate dephosphorylase (DNMPPA), EC 3.6.1, 3.6.1.-
   Dihydroneopterin monophosphate + H2O => Dihydroneopterin + Phosphate  (cytosol)

33. GTP cyclohydrolase II (25drapp) (GTPCII2), EC 3.5.4.25
   GTP C10H12N5O14P3 + 3 H2O => 2,5-Diamino-6-(ribosylamino)-4-(3H)-pyrimidinone 5'-phosphate + Formate + Diphosphate + 2.88946 H+  (cytosol)

34. Diaminohydroxyphosphoribosylaminopryrimidine deaminase (25drapp) (DHPPDA2), EC 3.5.4.26
   2,5-Diamino-6-(ribosylamino)-4-(3H)-pyrimidinone 5'-phosphate + H2O + 0.726122 H+ => 5-Amino-6-(5'-phosphoribosylamino)uracil + Ammonia  (cytosol)

35. 5-amino-6-(5-phosphoribosylamino)uracil reductase (APRAUR), EC 1.1.1.193
   5-Amino-6-(5'-phosphoribosylamino)uracil + NADPH + 1.16593 H+ => 5-Amino-6-(5'-phosphoribitylamino)uracil + NADP+  (cytosol)

36. Pyrimidine phosphatase (PMDPHT), EC 3.1.3.-, 3.1.3.104
   5-Amino-6-(5'-phosphoribitylamino)uracil + H2O => 4-(1-D-Ribitylamino)-5-aminouracil + Phosphate  (cytosol)

37. 6-hydroxymethyl-dihydropterin pyrophosphokinase (HPPK2), EC 2.7.6.3
   6-hydroxymethyl dihydropterin + ATP C10H12N5O13P3 => 6-hydroxymethyl-dihydropterin pyrophosphate + AMP C10H12N5O7P + 2 H+  (cytosol)

38. NAD diphosphatase (NADDP), EC 3.6.1.22, 3.6.1.9
   H2O + NAD+ <=> AMP C10H12N5O7P + NMN C11H14N2O8P + 2 H+  (cytosol)

39. Nicotinamide-nucleotide adenylyltransferase (NMNAT), EC 2.7.7.1, 2.7.7.18
   ATP C10H12N5O13P3 + NMN C11H14N2O8P + 0.11054 H+ <=> NAD+ + Diphosphate  (cytosol)

40. NMN nucleosidase (NMNN), EC 3.2.2.14
   H2O + NMN C11H14N2O8P => Nicotinamide + Alpha-D-Ribose 5-phosphate + 1.877 H+  (cytosol)

41. Nicotinamidase (NNAM), EC 3.5.1.19
   H2O + Nicotinamide + 0.769057 H+ <=> Nicotinate + Ammonia  (cytosol)

42. NAD kinase (NADK), EC 2.7.1.23
   ATP C10H12N5O13P3 + NAD+ => ADP C10H12N5O10P2 + NADP+ + H+  (cytosol)

43. NADP phosphatase (NADPPPS), EC 3.1.3.-, 3.1.3.1, 3.1.3.2
   H2O + NADP+ <=> NAD+ + Phosphate  (cytosol)

44. NAD synthase (nh3) (NADS1), EC 6.3.1.5, 6.3.5.1
   ATP C10H12N5O13P3 + Deamino-NAD+ + Ammonia <=> AMP C10H12N5O7P + NAD+ + Diphosphate + 1.78152 H+  (cytosol)

45. Hypothetical enyme (HYPOE), EC 3.1.3.74
   H2O + Pyridoxamine 5'-phosphate + 0.255048 H+ => Phosphate + Pyridoxamine  (cytosol)

46. Pyridoxamine kinase (PYDAMK), EC 2.7.1.35
   ATP C10H12N5O13P3 + Pyridoxamine <=> ADP C10H12N5O10P2 + Pyridoxamine 5'-phosphate + 1.25505 H+  (cytosol)

47. Pyridoxamine 5'-phosphate oxidase (PYAM5PO), EC 1.4.3.5
   H2O + O2 + Pyridoxamine 5'-phosphate <=> Hydrogen peroxide + Ammonia + Pyridoxal 5'-phosphate + 0.157457 H+  (cytosol)

48. Pyridoxal 5-phosphate phosphatase (PYDXPP), EC 3.1.3.74
   H2O + Pyridoxal 5'-phosphate + 0.228981 H+ => Phosphate + Pyridoxal  (cytosol)

49. Pyridoxal kinase (PYDXK), EC 2.7.1.35
   ATP C10H12N5O13P3 + Pyridoxal => ADP C10H12N5O10P2 + Pyridoxal 5'-phosphate + 1.22898 H+  (cytosol)

50. Pyridoxine 5-phosphate phosphatase (PDXPP), EC 3.1.3.74
   H2O + Pyridoxine 5'-phosphate + 0.213354 H+ => Phosphate + Pyridoxine  (cytosol)

51. Pyridoxine kinase (PYDXNK), EC 2.7.1.35
   ATP C10H12N5O13P3 + Pyridoxine => ADP C10H12N5O10P2 + Pyridoxine 5'-phosphate + 1.21335 H+  (cytosol)